SRR9205603.asm1 (Gibbons-Lab/2021_microbiome_course_data): Fatty acid synthesis
Organism: an organism or community that the file does not name
4 reactions and 8 genes.
The model file names no subsystems; reactions are grouped by the subsystem or pathway that their identifiers have in BiGG, VMH, KEGG or MetaCyc, so a group may be only a fragment of its pathway.

reaction | equation | compartment | EC | gene rule | PMID
FASC141ACP: Fatty acid biosynthesis (n-C14:1) | Dodecanoyl-ACP (n-C12:0ACP) + 2 H+ + Malonyl-[acyl-carrier protein] + Nicotinamide adenine dinucleotide phosphate - reduced => Acyl carrier protein + CO2 + H2O + Nicotinamide adenine dinucleotide phosphate + Cis-tetradec-7-enoyl-[acyl-carrier protein] (n-C14:1) | cytosol | - | (k141_100_23 and k141_111_220 and k141_121_96 and k141_78_77 and k141_93_25) or (k141_100_23 and k141_121_96 and k141_78_77 and k141_86_51 and k141_93_25) | -
KAS13: B-ketoacyl synthetase (octadecanoate) | Acetyl-CoA + 23 H+ + 8 Malonyl CoA + 16 Nicotinamide adenine dinucleotide phosphate - reduced => 8 CO2 + 9 Coenzyme A + 7 H2O + 16 Nicotinamide adenine dinucleotide phosphate + Octadecanoate (n-C18:0) | cytosol | 2.3.1.41 | (k141_100_23 and k141_111_220 and k141_141_171 and k141_93_25) or (k141_100_23 and k141_111_220 and k141_121_96 and k141_2_32 and k141_93_25) | -
KAS17: B-ketoacyl synthetase (n-C18:1) | Acetyl-CoA + 22 H+ + 8 Malonyl CoA + 15 Nicotinamide adenine dinucleotide phosphate - reduced => 8 CO2 + 9 Coenzyme A + 7 H2O + 15 Nicotinamide adenine dinucleotide phosphate + Octadecenoate (n-C18:1) | cytosol | - | (k141_100_23 and k141_111_220 and k141_141_171 and k141_93_25) or (k141_100_23 and k141_111_220 and k141_121_96 and k141_2_32 and k141_93_25) | -
KAS7: B-ketoacyl synthetase (n-C16:1) | Acetyl-CoA + 19 H+ + 7 Malonyl CoA + 13 Nicotinamide adenine dinucleotide phosphate - reduced => 7 CO2 + 8 Coenzyme A + 6 H2O + Hexadecenoate (n-C16:1) + 13 Nicotinamide adenine dinucleotide phosphate | cytosol | - | (k141_100_23 and k141_111_220 and k141_141_171 and k141_93_25) or (k141_100_23 and k141_111_220 and k141_121_96 and k141_2_32 and k141_93_25) | -